A KEGG organism pathway
Organism: Citrobacter freundii complex sp. CFNIH3 (Prokaryotes > Bacteria > Enterobacteria > Citrobacter)
Projected from a reference pathway through KEGG orthologs, so not all of it need apply to this organism.

[Reaction sequence 1]
Step 1: Acetyl-CoA + Oxaloacetate <=> Citrate. Citrate + CoA <=> Acetyl-CoA + H2O + Oxaloacetate (R00351, EC 2.3.3.1). Catalysed by citrate synthase: gltA (C2U38_07550).
Step 2: Citrate <=> cis-Aconitate. Citrate <=> cis-Aconitate + H2O (R01325, EC 4.2.1.3). Catalysed by aconitate hydratase 2 / 2-methylisocitrate dehydratase: acnB (C2U38_03960); aconitate hydratase A / 2-methylisocitrate dehydratase: acnA (C2U38_11170).
Step 3: cis-Aconitate <=> Isocitrate. Isocitrate <=> cis-Aconitate + H2O (R01900, EC 4.2.1.3). Catalysed by aconitate hydratase 2 / 2-methylisocitrate dehydratase: acnB; aconitate hydratase A / 2-methylisocitrate dehydratase: acnA.
Step 4: Isocitrate => Glyoxylate. Isocitrate <=> Succinate + Glyoxylate (R00479, EC 4.1.3.1). Catalysed by isocitrate/methylisocitrate lyase: C2U38_24365.
Step 5: Acetyl-CoA + Glyoxylate <=> (S)-Malate. (S)-Malate + CoA <=> Acetyl-CoA + H2O + Glyoxylate (R00472, EC 2.3.3.9). Catalysed by malate synthase: C2U38_24370.
Step 6: (S)-Malate <=> Oxaloacetate. (S)-Malate + NAD+ <=> Oxaloacetate + NADH + H+ (R00342, EC 1.1.1.37). Catalysed by malate dehydrogenase: C2U38_23090.

[Further reactions]
* Acetyl-CoA => Acetoacetyl-CoA. 2 Acetyl-CoA <=> CoA + Acetoacetyl-CoA (R00238, EC 2.3.1.9). Catalysed by acetyl-CoA C-acetyltransferase: C2U38_12095, C2U38_16675, C2U38_20465.
* (R)-Methylmalonyl-CoA <=> Succinyl-CoA (R00833, EC 5.4.99.2). Catalysed by methylmalonyl-CoA mutase: C2U38_20755.
* 2-Phosphoglycolate => Glycolate. 2-Phosphoglycolate + H2O <=> Glycolate + Orthophosphate (R01334, EC 3.1.3.18). Catalysed by phosphoglycolate phosphatase: C2U38_01035.
* Hydrogen peroxide => Oxygen. 2 Hydrogen peroxide <=> Oxygen + 2 H2O (R00009, EC 1.11.1.6). Catalysed by catalase: C2U38_13535.
* Glycine => L-Serine. 5,10-Methylenetetrahydrofolate + Glycine + H2O <=> Tetrahydrofolate + L-Serine (R00945, EC 2.1.2.1). Catalysed by glycine hydroxymethyltransferase: C2U38_18520.
* Hydroxypyruvate => D-Glycerate. D-Glycerate + NAD+ <=> Hydroxypyruvate + NADH + H+ (R01388, EC 1.1.1.81). Catalysed by glyoxylate/hydroxypyruvate/2-ketogluconate reductase: C2U38_00100; glyoxylate/hydroxypyruvate reductase: C2U38_09185.
* Hydroxypyruvate => D-Glycerate. D-Glycerate + NADP+ <=> Hydroxypyruvate + NADPH + H+ (R01392, EC 1.1.1.79, 1.1.1.81). Catalysed by glyoxylate/hydroxypyruvate/2-ketogluconate reductase: C2U38_00100; glyoxylate/hydroxypyruvate reductase: C2U38_09185.
* Glycine => Ammonia. Glycine + Tetrahydrofolate + NAD+ <=> 5,10-Methylenetetrahydrofolate + Ammonia + CO2 + NADH + H+ (R01221, EC 1.4.1.27). Catalysed by glycine cleavage system P protein (glycine dehydrogenase): C2U38_20685; dihydrolipoyl dehydrogenase: lpdA (C2U38_03930); glycine cleavage system T protein (aminomethyltransferase): gcvT (C2U38_20695); glycine cleavage system H protein: gcvH (C2U38_20690).
* L-Glutamate => L-threo-3-Methylaspartate. L-threo-3-Methylaspartate <=> L-Glutamate (R00262, EC 5.4.99.1). Catalysed by methylaspartate mutase sigma subunit: C2U38_07715; methylaspartate mutase epsilon subunit: C2U38_07705.
* L-threo-3-Methylaspartate => Mesaconate. L-threo-3-Methylaspartate <=> Mesaconate + Ammonia (R03696, EC 4.3.1.2). Catalysed by methylaspartate ammonia-lyase: C2U38_07700.
* Formate <=> CO2. Formate + NAD+ <=> H+ + CO2 + NADH (R00519, EC 1.17.1.9). Catalysed by formate dehydrogenase major subunit: C2U38_25100, fdnG (C2U38_25105); formate dehydrogenase iron-sulfur subunit: fdxH (C2U38_25110); formate dehydrogenase subunit gamma: C2U38_25115.
* Glycolaldehyde <=> Glycolate. Glycolaldehyde + NAD+ + H2O <=> Glycolate + NADH + H+ (R01333, EC 1.2.1.21). Catalysed by lactaldehyde dehydrogenase / glycolaldehyde dehydrogenase: C2U38_11620.
* Glycolate <=> Glyoxylate. Glycolate + NADP+ <=> Glyoxylate + NADPH + H+ (R00465, EC 1.1.1.79). Catalysed by glyoxylate/hydroxypyruvate/2-ketogluconate reductase: C2U38_00100; glyoxylate/hydroxypyruvate reductase: C2U38_09185.
* L-Glutamate => L-Glutamine. ATP + L-Glutamate + Ammonia <=> ADP + Orthophosphate + L-Glutamine (R00253, EC 6.3.1.2). Catalysed by glutamine synthetase: glnA (C2U38_25240).
* D-Glycerate <=> 2-Hydroxy-3-oxopropanoate. D-Glycerate + NAD+ <=> 2-Hydroxy-3-oxopropanoate + NADH + H+ (R01745, EC 1.1.1.60). Catalysed by 2-hydroxy-3-oxopropionate reductase: C2U38_22580.
* D-Glycerate <=> 2-Hydroxy-3-oxopropanoate. D-Glycerate + NADP+ <=> 2-Hydroxy-3-oxopropanoate + NADPH + H+ (R01747, EC 1.1.1.60). Catalysed by 2-hydroxy-3-oxopropionate reductase: C2U38_22580.
* D-Glycerate => 2-Phospho-D-glycerate. D-Glycerate + ATP <=> 2-Phospho-D-glycerate + ADP (R08572, EC 2.7.1.165). Catalysed by glycerate 2-kinase: C2U38_20140, C2U38_22575.
* Acetate => Acetyl-CoA. ATP + Acetate + CoA <=> AMP + Diphosphate + Acetyl-CoA (R00235, EC 6.2.1.1). Catalysed by acetyl-CoA synthetase: acs (C2U38_23765).
* (R,R)-Tartaric acid <=> Oxaloacetate. (R,R)-Tartaric acid <=> Oxaloacetate + H2O (R00339, EC 4.2.1.32). Catalysed by L(+)-tartrate dehydratase alpha subunit: C2U38_21920; L(+)-tartrate dehydratase beta subunit: C2U38_21925.
* 4-Hydroxy-2-oxoglutarate <=> Pyruvate + Glyoxylate (R00470, EC 4.1.3.42). Catalysed by 2-dehydro-3-deoxyphosphogluconate aldolase / (4S)-4-hydroxy-2-oxoglutarate aldolase: C2U38_14390.
* N-Formylderivatives => Formate. 10-Formyltetrahydrofolate + H2O <=> Formate + Tetrahydrofolate (R00944, EC 3.5.1.10). Catalysed by formyltetrahydrofolate deformylase: purU (C2U38_10960).
* Ethylene glycol <=> Glycolaldehyde. Ethylene glycol + NAD+ <=> Glycolaldehyde + NADH + H+ (R01781, EC 1.1.1.77). Catalysed by lactaldehyde reductase: C2U38_20205.
* meso-Tartaric acid <=> 2-Hydroxy-3-oxosuccinate. meso-Tartaric acid + NAD+ <=> 2-Hydroxy-3-oxosuccinate + NADH + H+ (R02545, EC 1.1.1.93). Catalysed by tartrate dehydrogenase/decarboxylase / D-malate dehydrogenase: C2U38_10335.
* (R,R)-Tartaric acid <=> 2-Hydroxy-3-oxosuccinate. (R,R)-Tartaric acid + NAD+ <=> 2-Hydroxy-3-oxosuccinate + NADH + H+ (R06180, EC 1.1.1.93). Catalysed by tartrate dehydrogenase/decarboxylase / D-malate dehydrogenase: C2U38_10335.

This pathway is Glyoxylate and dicarboxylate metabolism - Citrobacter freundii complex sp. CFNIH3.
KEGG pathway cfq00630
Class: Metabolism > Carbohydrate metabolism

[Modules complete in this genome]
* Glyoxylate cycle (M00012)
* Glycine cleavage system (M00621)
